AGORA2 Salmonella enterica subsp enterica serovar Agona str 43 E 09: Ascorbate and aldarate metabolism
Organism: Salmonella enterica subsp enterica serovar Agona str 43 E 09
9 reactions and 16 genes.

reaction | equation | compartment | EC | gene rule | PMID
2-Dehydro-3-deoxy-L-arabinonate hydro-lyase | 2-Dehydro-3-deoxy-L-pentonate => 2,5-Dioxopentanoate + H2O | cytosol | 4.2.1.43 | SA43_RS22175 or WP_000048160.1 | -
L-ascorbate 6-phosphate lactonase | L-ascorbate-6-phosphate + H2O => 3-keto-L-gulonate-6-phosphate + H+ | cytosol | 3.1.1.- | SA43_RS25425 | -
galactarate dehydratase | D-Galactarate => 5-Dehydro-4-deoxy-D-glucarate + H2O | cytosol | 4.2.1.42 | (SA43_RS15395 or WP_000739136.1) or (WP_000822143.1 or SA43_RS22235 or SA43_RS24445 or WP_000697849.1) | -
5-Dehydro-4-deoxy-D-glucarate hydro-lyase (decarboxylating), irreversible | 5-Dehydro-4-deoxy-D-glucarate + H+ => 2,5-Dioxopentanoate + CO2 + H2O | cytosol | - | WP_000565903.1 | -
5-dehydro-4-deoxyglucarate aldolase | 5-Dehydro-4-deoxy-D-glucarate => 2-Hydroxy-3-oxopropanoate + Pyruvate | cytosol | 4.1.2.20 | SA43_RS15390 | -
2-dehydro-3-deoxyglucarate aldolase (EC 4.1.2.20) | 2-Hydroxy-3-oxopropanoate + Pyruvate <=> 2-Dehydro-3-deoxy-D-glucarate | cytosol | 4.1.2.20 | SA43_RS15390 | -
glucarate dehydratase | D-glucarate(2-) => 5-Dehydro-4-deoxy-D-glucarate + H2O | cytosol | 4.2.1.40 | (SA43_RS10470 or WP_000107112.1 or WP_071591117.1) or WP_000282953.1 | -
D-glucarate hydro-lyase | D-glucarate(2-) => 2-Dehydro-3-deoxy-D-glucarate + H2O | cytosol | 4.2.1.40 | (WP_000107112.1 or WP_071591117.1 or SA43_RS10470) or WP_000282953.1 | -
L-Gulono-1,4-lactone lactonohydrolase | L-gulono-1,4-lactone + H2O <=> L-gulonate + H+ | cytosol | - | WP_000560527.1 | -